One subsystem of Path2Models BMID000000141545, a genome-scale metabolic model of Bacteroides fragilis (strain 638R): 2 reactions and 2 genes.
The model assigns no subsystems; reactions are grouped by the KEGG pathway of their KEGG reaction, so a group may be only a fragment of its pathway. Arrows are two-way because the pipeline did not curate directions.

reaction | equation | compartment | EC | gene rule | PMID
2,5-dichloro-2,5-cyclohexadiene-1,4-diol:NAD+ oxidoreductase | H(+) + NADH(2-) + 2,5-dichloro-p-quinol ⇌ 2,5-dichloro-2,5-cyclohexadiene-1,4-diol + NAD(+) | intracellular | 1.1.1.-, 1.3.1.- | MetaCyc_GHND_2122_MONOMER | -
Chloroacetic acid halidohydrolase | H(+) + glycolate + Cl(-) ⇌ chloroacetate + H2O | intracellular | 3.8.1.10, 3.8.1.2, 3.8.1.3, 3.8.1.9 | MetaCyc_GHND_4111_MONOMER | -

Subsystem: Chlorocyclohexane and chlorobenzene degradation